A KEGG organism pathway
Organism: Lactococcus lactis subsp. cremoris A76 (Prokaryotes > Bacteria > Bacilli > Lactococcus)
Genes are placed on KEGG's reference pathway by orthology. The organism may not use every step.

Reaction sequence 1 (genes listed for only part of it):
1. GTP => Formamidopyrimidine nucleoside triphosphate. GTP + H2O <=> Formamidopyrimidine nucleoside triphosphate (R00428, EC 3.5.4.16). Catalysed by GTP cyclohydrolase IA: llh_6410.
2. Formamidopyrimidine nucleoside triphosphate => 2,5-Diaminopyrimidine nucleoside triphosphate. Formamidopyrimidine nucleoside triphosphate + H2O <=> 2,5-Diaminopyrimidine nucleoside triphosphate + Formate (R05046, EC 3.5.4.16). Catalysed by GTP cyclohydrolase IA: llh_6410.
3. 2,5-Diaminopyrimidine nucleoside triphosphate <=> 2,5-Diamino-6-(5'-triphosphoryl-3',4'-trihydroxy-2'-oxopentyl)-amino-4-oxopyrimidine (R05048, EC 3.5.4.16). Catalysed by GTP cyclohydrolase IA: llh_6410.
4. 2,5-Diamino-6-(5'-triphosphoryl-3',4'-trihydroxy-2'-oxopentyl)-amino-4-oxopyrimidine => 7,8-Dihydroneopterin 3'-triphosphate. 7,8-Dihydroneopterin 3'-triphosphate + H2O <=> 2,5-Diamino-6-(5'-triphosphoryl-3',4'-trihydroxy-2'-oxopentyl)-amino-4-oxopyrimidine (R04639, EC 3.5.4.16). Catalysed by GTP cyclohydrolase IA: llh_6410.
5. 7,8-Dihydroneopterin 3'-triphosphate => Dihydroneopterin phosphate. 7,8-Dihydroneopterin 3'-triphosphate + H2O <=> Dihydroneopterin phosphate + Diphosphate (R04638, EC 3.6.1.67). Catalysed by dihydroneopterin triphosphate pyrophosphohydrolase: llh_6420.
6. Dihydroneopterin phosphate => 7,8-Dihydroneopterin. Reaction R04621. No gene is listed for this step.
7. 7,8-Dihydroneopterin => 6-(Hydroxymethyl)-7,8-dihydropterin. 7,8-Dihydroneopterin <=> Glycolaldehyde + 6-(Hydroxymethyl)-7,8-dihydropterin (R03504, EC 4.1.2.25). Catalysed by 7,8-dihydroneopterin aldolase/epimerase/oxygenase: llh_6405.
8. 6-(Hydroxymethyl)-7,8-dihydropterin => 6-Hydroxymethyl-7,8-dihydropterin diphosphate. ATP + 6-(Hydroxymethyl)-7,8-dihydropterin <=> AMP + 6-Hydroxymethyl-7,8-dihydropterin diphosphate (R03503, EC 2.7.6.3). Catalysed by 2-amino-4-hydroxy-6-hydroxymethyldihydropteridine diphosphokinase: llh_6410.
9. From the product of step 7: 6-(Hydroxymethyl)-7,8-dihydropterin => Dihydropteroate. 6-(Hydroxymethyl)-7,8-dihydropterin + 4-Aminobenzoate <=> Dihydropteroate + H2O (R03066, EC 2.5.1.15). Catalysed by dihydropteroate synthase: llh_6415.
10. From the product of step 8: 6-Hydroxymethyl-7,8-dihydropterin diphosphate => Dihydropteroate. 6-Hydroxymethyl-7,8-dihydropterin diphosphate + 4-Aminobenzoate <=> Diphosphate + Dihydropteroate (R03067, EC 2.5.1.15). Catalysed by dihydropteroate synthase: llh_6415.
11. Dihydropteroate => Dihydrofolate. ATP + Dihydropteroate + L-Glutamate <=> ADP + Orthophosphate + Dihydrofolate (R02237, EC 6.3.2.12, 6.3.2.17). Catalysed by dihydrofolate synthase / folylpolyglutamate synthase: llh_6425.
12. Dihydrofolate <=> Tetrahydrofolate. Tetrahydrofolate + NAD+ <=> Dihydrofolate + NADH + H+ (R00936, EC 1.5.1.3). Catalysed by dihydrofolate reductase: llh_6385. Alternatively: Tetrahydrofolate + NADP+ <=> Dihydrofolate + NADPH + H+ (R00939, EC 1.5.1.3). Catalysed by dihydrofolate reductase: llh_6385.

Further reactions:
  GTP => 2,5-Diamino-6-(5-phospho-D-ribosylamino)pyrimidin-4(3H)-one. GTP + 4 H2O <=> Formate + 2,5-Diamino-6-(5-phospho-D-ribosylamino)pyrimidin-4(3H)-one + 2 Orthophosphate (R00425, EC 3.5.4.25). Catalysed by 3,4-dihydroxy 2-butanone 4-phosphate synthase / GTP cyclohydrolase II: llh_7615.
  7,8-Dihydroneopterin => 7,8-Dihydroxanthopterin. 7,8-Dihydroneopterin + Oxygen <=> 7,8-Dihydroxanthopterin + Formate + Glycolaldehyde (R11037, EC 1.13.11.81). Catalysed by 7,8-dihydroneopterin aldolase/epimerase/oxygenase: llh_6405.
  7,8-Dihydroneopterin <=> 7,8-Dihydromonapterin (R11073, EC 5.1.99.8). Catalysed by 7,8-dihydroneopterin aldolase/epimerase/oxygenase: llh_6405.
  Dihydrofolate <=> Folate. Dihydrofolate + NAD+ <=> Folate + NADH + H+ (R02235, EC 1.5.1.3). Catalysed by dihydrofolate reductase: llh_6385.
  Folate => Tetrahydrofolate. Tetrahydrofolate + 2 NAD+ <=> Folate + 2 NADH + 2 H+ (R00937, EC 1.5.1.3). Catalysed by dihydrofolate reductase: llh_6385.
  Tetrahydrofolate <=> THF-L-glutamate. ATP + Tetrahydrofolate + L-Glutamate <=> ADP + Orthophosphate + THF-L-glutamate (R00942, EC 6.3.2.17). Catalysed by dihydrofolate synthase / folylpolyglutamate synthase: llh_6425.
  Folate => Tetrahydrofolate. Tetrahydrofolate + 2 NADP+ <=> Folate + 2 NADPH + 2 H+ (R00940, EC 1.5.1.3). Catalysed by dihydrofolate reductase: llh_6385.
  Dihydrofolate <=> Folate. Dihydrofolate + NADP+ <=> Folate + NADPH + H+ (R02236, EC 1.5.1.3). Catalysed by dihydrofolate reductase: llh_6385.
  7,8-Dihydrobiopterin => Tetrahydrobiopterin. Tetrahydrobiopterin + NADP+ <=> 7,8-Dihydrobiopterin + NADPH + H+ (R11765, EC 1.5.1.3). Catalysed by dihydrofolate reductase: llh_6385.
  Chorismate => 4-Amino-4-deoxychorismate. Chorismate + L-Glutamine <=> 4-Amino-4-deoxychorismate + L-Glutamate (R01716, EC 2.6.1.85). Catalysed by para-aminobenzoate synthetase component II: llh_5120; para-aminobenzoate synthetase / 4-amino-4-deoxychorismate lyase: llh_5125.
  4-Amino-4-deoxychorismate => 4-Aminobenzoate. 4-Amino-4-deoxychorismate <=> 4-Aminobenzoate + Pyruvate (R05553, EC 4.1.3.38). Catalysed by para-aminobenzoate synthetase / 4-amino-4-deoxychorismate lyase: llh_5125.
  THF-polyglutamate <=> THF-polyglutamate. ATP + THF-polyglutamate(n) + L-Glutamate <=> ADP + Orthophosphate + THF-polyglutamate(n+1) (R04241, EC 6.3.2.17). Catalysed by dihydrofolate synthase / folylpolyglutamate synthase: llh_6425.

This pathway is Folate biosynthesis - Lactococcus lactis subsp. cremoris A76.
KEGG pathway llr00790
Class: Metabolism > Metabolism of cofactors and vitamins

Modules complete in this genome:
  Tetrahydrofolate biosynthesis, GTP => THF (M00126)
